Pathway: Metabolic pathways - Stutzerimonas balearica (part 4 of 8)
KEGG pathway pbm01100
Organism: Stutzerimonas balearica (Prokaryotes > Bacteria > other Gammaproteobacteria > Stutzerimonas)
Genes are placed on KEGG's reference pathway by orthology. The organism may not use every step.

UDP-MurNAc biosynthesis, anhMurNAc => UDP-MurNAc (module M00996, complete in this genome):
2. N-Acetylmuramic acid 6-phosphate <=> N-Acetylmuramate. N-Acetylmuramic acid 6-phosphate + H2O <=> N-Acetylmuramate + Orthophosphate (R11785, EC 3.1.3.105). Catalysed by N-acetyl-D-muramate 6-phosphate phosphatase: CL52_07820.
3. N-Acetylmuramate <=> N-Acetylmuramic acid alpha-1-phosphate. N-Acetylmuramate + ATP <=> N-Acetylmuramic acid alpha-1-phosphate + ADP (R11024, EC 2.7.1.221). Catalysed by N-acetylmuramate 1-kinase: CL52_02850.
4. N-Acetylmuramic acid alpha-1-phosphate <=> UDP-N-acetylmuramate. N-Acetylmuramic acid alpha-1-phosphate + UTP <=> UDP-N-acetylmuramate + Diphosphate (R11025, EC 2.7.7.99). Catalysed by N-acetyl-alpha-D-muramate 1-phosphate uridylyltransferase: CL52_02855.

Serine biosynthesis, glycerate-3P => serine (module M00020, complete in this genome):
1. 3-Phospho-D-glycerate <=> 3-Phosphonooxypyruvate. 3-Phospho-D-glycerate + NAD+ <=> 3-Phosphonooxypyruvate + NADH + H+ (R01513, EC 1.1.1.95). Catalysed by D-3-phosphoglycerate dehydrogenase / 2-oxoglutarate reductase: CL52_01835.
2. 3-Phosphonooxypyruvate <=> O-Phospho-L-serine. O-Phospho-L-serine + 2-Oxoglutarate <=> 3-Phosphonooxypyruvate + L-Glutamate (R04173, EC 2.6.1.52). Catalysed by phosphoserine aminotransferase: CL52_07870, CL52_09075.
3. O-Phospho-L-serine <=> L-Serine. O-Phospho-L-serine + H2O <=> L-Serine + Orthophosphate (R00582, EC 3.1.3.3). Catalysed by phosphoserine phosphatase: CL52_18315; phosphoserine / homoserine phosphotransferase: thrH, CL52_14320.

Phenylalanine biosynthesis, chorismate => phenylpyruvate => phenylalanine (module M00024, complete in this genome):
1. Chorismate <=> Prephenate (R01715, EC 5.4.99.5). Catalysed by chorismate mutase / prephenate dehydratase: CL52_07875.
2. Prephenate <=> Phenylpyruvate. Prephenate <=> Phenylpyruvate + H2O + CO2 (R01373, EC 4.2.1.51). Catalysed by chorismate mutase / prephenate dehydratase: CL52_07875.
3. Phenylpyruvate <=> L-Phenylalanine. L-Phenylalanine + 2-Oxoglutarate <=> Phenylpyruvate + L-Glutamate (R00694, EC 2.6.1.1, 2.6.1.57, 2.6.1.9). Catalysed by aspartate aminotransferase: CL52_17040; histidinol-phosphate aminotransferase: CL52_07880, CL52_16125; aromatic-amino-acid transaminase: CL52_13505.

C10-C20 isoprenoid biosynthesis, bacteria (module M00364, complete in this genome):
1. Dimethylallyl diphosphate + Isopentenyl diphosphate <=> Geranyl diphosphate. Dimethylallyl diphosphate + Isopentenyl diphosphate <=> Diphosphate + Geranyl diphosphate (R01658, EC 2.5.1.1). Catalysed by geranylgeranyl diphosphate synthase, type II: CL52_03235.
2. Geranyl diphosphate + Isopentenyl diphosphate <=> trans,trans-Farnesyl diphosphate. Geranyl diphosphate + Isopentenyl diphosphate <=> Diphosphate + trans,trans-Farnesyl diphosphate (R02003, EC 2.5.1.10). Catalysed by geranylgeranyl diphosphate synthase, type II: CL52_03235.
3. trans,trans-Farnesyl diphosphate + Isopentenyl diphosphate <=> Geranylgeranyl diphosphate. trans,trans-Farnesyl diphosphate + Isopentenyl diphosphate <=> Diphosphate + Geranylgeranyl diphosphate (R02061, EC 2.5.1.29). Catalysed by geranylgeranyl diphosphate synthase, type II: CL52_03235.

Tyrosine biosynthesis, chorismate => arogenate => tyrosine (module M00040, complete in this genome):
1. Chorismate <=> Prephenate. Reaction R01715 (CL52_07875), as in step 1 of module M00024.
2. Prephenate <=> L-Arogenate. Oxaloacetate + L-Arogenate <=> L-Aspartate + Prephenate (R01731, EC 2.6.1.57). Catalysed by aromatic-amino-acid transaminase: CL52_13505.
3. L-Arogenate <=> L-Tyrosine. L-Arogenate + NAD+ <=> L-Tyrosine + CO2 + NADH + H+ (R00732, EC 1.3.1.43). Catalysed by cyclohexadieny/prephenate dehydrogenase / 3-phosphoshikimate 1-carboxyvinyltransferase: CL52_07885.

Proline biosynthesis, glutamate => proline (module M00015, complete in this genome):
1. L-Glutamate <=> L-Glutamyl 5-phosphate. ATP + L-Glutamate <=> ADP + L-Glutamyl 5-phosphate (R00239, EC 2.7.2.11). Catalysed by glutamate 5-kinase: CL52_04075.
2. L-Glutamyl 5-phosphate <=> L-Glutamate 5-semialdehyde. L-Glutamate 5-semialdehyde + Orthophosphate + NADP+ <=> L-Glutamyl 5-phosphate + NADPH + H+ (R03313, EC 1.2.1.41). Catalysed by glutamate-5-semialdehyde dehydrogenase: CL52_18220.
3. L-Glutamate 5-semialdehyde <=> (S)-1-Pyrroline-5-carboxylate. L-Glutamate 5-semialdehyde <=> (S)-1-Pyrroline-5-carboxylate + H2O (R03314). Non-enzymatic.
4. (S)-1-Pyrroline-5-carboxylate <=> L-Proline. L-Proline + NADP+ <=> (S)-1-Pyrroline-5-carboxylate + NADPH + H+ (R01251, EC 1.5.1.2). Catalysed by pyrroline-5-carboxylate reductase: CL52_19060.

UDP-Glc biosynthesis, Glc => UDP-Glc (module M00549, complete in this genome):
1. alpha-D-Glucose <=> alpha-D-Glucose 6-phosphate. Reaction R01786 (CL52_07750), as in step 1 of module M00001.
2. alpha-D-Glucose 6-phosphate <=> D-Glucose 1-phosphate. D-Glucose 1-phosphate <=> alpha-D-Glucose 6-phosphate (R00959, EC 5.4.2.2). Catalysed by phosphoglucomutase: CL52_00180; phosphomannomutase / phosphoglucomutase: CL52_02170.
3. D-Glucose 1-phosphate <=> UDP-glucose. UTP + D-Glucose 1-phosphate <=> Diphosphate + UDP-glucose (R00289, EC 2.7.7.9). Catalysed by UTP--glucose-1-phosphate uridylyltransferase: CL52_09030.

Betaine biosynthesis, choline => betaine (module M00555, complete in this genome):
1. Choline <=> Betaine aldehyde. Choline + Acceptor <=> Betaine aldehyde + Reduced acceptor (R01025, EC 1.1.99.1). Catalysed by choline dehydrogenase: CL52_11935.
2. Betaine aldehyde <=> Betaine. Betaine aldehyde + NAD+ + H2O <=> Betaine + NADH + 2 H+ (R02565, EC 1.2.1.8). Catalysed by betaine-aldehyde dehydrogenase: CL52_11940. Alternatively: Betaine aldehyde + NADP+ + H2O <=> Betaine + NADPH + 2 H+ (R02566, EC 1.2.1.8). Catalysed by betaine-aldehyde dehydrogenase: CL52_11940.

Phosphatidylethanolamine (PE) biosynthesis, PA => PS => PE (module M00093, complete in this genome):
1. Phosphatidate <=> CDP-diacylglycerol. CTP + Phosphatidate <=> Diphosphate + CDP-diacylglycerol (R01799, EC 2.7.7.41). Catalysed by phosphatidate cytidylyltransferase: CL52_12980.
2. CDP-diacylglycerol <=> Phosphatidylserine. CDP-diacylglycerol + L-Serine <=> CMP + Phosphatidylserine (R01800, EC 2.7.8.8). Catalysed by CDP-diacylglycerol---serine O-phosphatidyltransferase: CL52_04770.
3. Phosphatidylserine <=> Phosphatidylethanolamine. Phosphatidylserine <=> Phosphatidylethanolamine + CO2 (R02055, EC 4.1.1.65). Catalysed by phosphatidylserine decarboxylase: CL52_18295.

Arginine biosynthesis, ornithine => arginine (module M00844, complete in this genome):
1. Carbamoyl phosphate + L-Ornithine <=> L-Citrulline. Carbamoyl phosphate + L-Ornithine <=> Orthophosphate + L-Citrulline (R01398, EC 2.1.3.3). Catalysed by ornithine carbamoyltransferase: CL52_06195, CL52_08860.
2. L-Citrulline + L-Aspartate <=> N-(L-Arginino)succinate. ATP + L-Citrulline + L-Aspartate <=> AMP + Diphosphate + N-(L-Arginino)succinate (R01954, EC 6.3.4.5). Catalysed by argininosuccinate synthase: CL52_15385.
3. N-(L-Arginino)succinate <=> L-Arginine + Fumarate. N-(L-Arginino)succinate <=> Fumarate + L-Arginine (R01086, EC 4.3.2.1). Catalysed by argininosuccinate lyase: CL52_02430.

GDP-Man biosynthesis, Fru-6P => GDP-Man (module M01000, complete in this genome):
1. D-Fructose 6-phosphate <=> D-Mannose 6-phosphate. D-Mannose 6-phosphate <=> D-Fructose 6-phosphate (R00772, EC 5.3.1.8). Catalysed by mannose-1-phosphate guanylyltransferase / mannose-6-phosphate isomerase: cpsB (CL52_10740), CL52_15570.
2. D-Mannose 6-phosphate <=> D-Mannose 1-phosphate (R01818, EC 5.4.2.8). Catalysed by phosphomannomutase: CL52_10745; phosphomannomutase / phosphoglucomutase: CL52_02170.
3. D-Mannose 1-phosphate <=> GDP-mannose. GTP + D-Mannose 1-phosphate <=> Diphosphate + GDP-mannose (R00885, EC 2.7.7.13). Catalysed by mannose-1-phosphate guanylyltransferase / mannose-6-phosphate isomerase: cpsB, CL52_15570.

GDP-6-deoxy-Tal biosynthesis, GDP-Man => GDP-6-deoxy-Tal (module M01019, complete in this genome):
1. GDP-mannose <=> GDP-4-dehydro-6-deoxy-D-mannose. GDP-mannose <=> GDP-4-dehydro-6-deoxy-D-mannose + H2O (R00888, EC 4.2.1.47). Catalysed by GDPmannose 4,6-dehydratase: CL52_10715.
2. GDP-4-dehydro-6-deoxy-D-mannose <=> GDP-6-deoxy-D-talose. GDP-6-deoxy-D-talose + NAD+ <=> GDP-4-dehydro-6-deoxy-D-mannose + NADH + H+ (R03396, EC 1.1.1.135). Catalysed by GDP-6-deoxy-D-talose 4-dehydrogenase: CL52_10710. Alternatively: GDP-6-deoxy-D-talose + NADP+ <=> GDP-4-dehydro-6-deoxy-D-mannose + NADPH + H+ (R03398, EC 1.1.1.135). Catalysed by GDP-6-deoxy-D-talose 4-dehydrogenase: CL52_10710.

Cysteine biosynthesis, serine => cysteine (module M00021, complete in this genome):
1. L-Serine <=> O-Acetyl-L-serine. L-Serine + Acetyl-CoA <=> O-Acetyl-L-serine + CoA (R00586, EC 2.3.1.30). Catalysed by serine O-acetyltransferase: CL52_06000, CL52_18435.
2. O-Acetyl-L-serine + Hydrogen sulfide <=> L-Cysteine. O-Acetyl-L-serine + Hydrogen sulfide <=> L-Cysteine + Acetate (R00897, EC 2.5.1.47). Catalysed by cysteine synthase: CL52_07590.

Glutathione biosynthesis, glutamate => glutathione (module M00118, complete in this genome):
1. L-Glutamate <=> gamma-L-Glutamyl-L-cysteine. ATP + L-Glutamate + L-Cysteine <=> ADP + Orthophosphate + gamma-L-Glutamyl-L-cysteine (R00894, EC 6.3.2.2). Catalysed by glutamate---cysteine ligase: CL52_19480.
2. gamma-L-Glutamyl-L-cysteine <=> Glutathione. ATP + gamma-L-Glutamyl-L-cysteine + Glycine <=> ADP + Orthophosphate + Glutathione (R00497, EC 6.3.2.3). Catalysed by glutathione synthase: CL52_18995.

Phosphate acetyltransferase-acetate kinase pathway, acetyl-CoA => acetate (module M00579, complete in this genome):
1. Acetyl-CoA <=> Acetyl phosphate. Acetyl-CoA + Orthophosphate <=> CoA + Acetyl phosphate (R00230, EC 2.3.1.8). Catalysed by phosphate acetyltransferase: CL52_15765.
2. Acetyl phosphate <=> Acetate. ATP + Acetate <=> ADP + Acetyl phosphate (R00315, EC 2.7.2.1). Catalysed by acetate kinase: CL52_15760.

Proline degradation, proline => glutamate (module M00970, complete in this genome):
1. L-Proline <=> (S)-1-Pyrroline-5-carboxylate. L-Proline + Quinone <=> (S)-1-Pyrroline-5-carboxylate + Hydroquinone (R01253, EC 1.5.5.2). Catalysed by RHH-type transcriptional regulator, proline utilization regulon repressor / proline dehydrogenase / delta 1-pyrroline-5-carboxylate dehydrogenase: CL52_15195.
2. (S)-1-Pyrroline-5-carboxylate <=> L-Glutamate 5-semialdehyde. L-Glutamate 5-semialdehyde <=> (S)-1-Pyrroline-5-carboxylate + H2O (R03314). Non-enzymatic.
3. L-Glutamate 5-semialdehyde <=> L-Glutamate. L-Glutamate 5-semialdehyde + NADP+ + H2O <=> L-Glutamate + NADPH + H+ (R13148, EC 1.2.1.88). Catalysed by RHH-type transcriptional regulator, proline utilization regulon repressor / proline dehydrogenase / delta 1-pyrroline-5-carboxylate dehydrogenase: CL52_15195.

UDP-Galf biosynthesis, UDP-Glc => UDP-Galf (module M01004, complete in this genome):
1. UDP-glucose <=> UDP-alpha-D-galactose (R00291, EC 5.1.3.2). Catalysed by UDP-glucose 4-epimerase: CL52_00270, CL52_17535.
2. UDP-alpha-D-galactose <=> UDP-alpha-D-galactofuranose (R00505, EC 5.4.99.9). Catalysed by UDP-galactopyranose mutase: CL52_00280.

Tetrahydrofolate biosynthesis, GTP => THF (module M00126, partly present):
1. GTP <=> Formamidopyrimidine nucleoside triphosphate. GTP + H2O <=> Formamidopyrimidine nucleoside triphosphate (R00428, EC 3.5.4.16). Catalysed by GTP cyclohydrolase IA: CL52_07915, CL52_09875.
2. Formamidopyrimidine nucleoside triphosphate <=> 2,5-Diaminopyrimidine nucleoside triphosphate. Formamidopyrimidine nucleoside triphosphate + H2O <=> 2,5-Diaminopyrimidine nucleoside triphosphate + Formate (R05046, EC 3.5.4.16). Catalysed by GTP cyclohydrolase IA: CL52_07915, CL52_09875.
3. 2,5-Diaminopyrimidine nucleoside triphosphate <=> 2,5-Diamino-6-(5'-triphosphoryl-3',4'-trihydroxy-2'-oxopentyl)-amino-4-oxopyrimidine (R05048, EC 3.5.4.16). Catalysed by GTP cyclohydrolase IA: CL52_07915, CL52_09875.
4. 2,5-Diamino-6-(5'-triphosphoryl-3',4'-trihydroxy-2'-oxopentyl)-amino-4-oxopyrimidine <=> 7,8-Dihydroneopterin 3'-triphosphate. 7,8-Dihydroneopterin 3'-triphosphate + H2O <=> 2,5-Diamino-6-(5'-triphosphoryl-3',4'-trihydroxy-2'-oxopentyl)-amino-4-oxopyrimidine (R04639, EC 3.5.4.16). Catalysed by GTP cyclohydrolase IA: CL52_07915, CL52_09875.
5. 7,8-Dihydroneopterin 3'-triphosphate <=> Dihydroneopterin phosphate. Reaction R04638. No gene is listed for this step.
6. Dihydroneopterin phosphate <=> 7,8-Dihydroneopterin. Reaction R04621. No gene is listed for this step.
7. 7,8-Dihydroneopterin <=> 6-(Hydroxymethyl)-7,8-dihydropterin. 7,8-Dihydroneopterin <=> Glycolaldehyde + 6-(Hydroxymethyl)-7,8-dihydropterin (R03504, EC 4.1.2.25). Catalysed by 7,8-dihydroneopterin aldolase/epimerase/oxygenase: CL52_02785.
8. 6-(Hydroxymethyl)-7,8-dihydropterin <=> 6-Hydroxymethyl-7,8-dihydropterin diphosphate. ATP + 6-(Hydroxymethyl)-7,8-dihydropterin <=> AMP + 6-Hydroxymethyl-7,8-dihydropterin diphosphate (R03503, EC 2.7.6.3). Catalysed by 2-amino-4-hydroxy-6-hydroxymethyldihydropteridine diphosphokinase: CL52_02790.
9. From the product of step 7: 6-(Hydroxymethyl)-7,8-dihydropterin <=> Dihydropteroate. 6-(Hydroxymethyl)-7,8-dihydropterin + 4-Aminobenzoate <=> Dihydropteroate + H2O (R03066, EC 2.5.1.15). Catalysed by dihydropteroate synthase: folP (CL52_04465).
10. From the product of step 8: 6-Hydroxymethyl-7,8-dihydropterin diphosphate <=> Dihydropteroate. 6-Hydroxymethyl-7,8-dihydropterin diphosphate + 4-Aminobenzoate <=> Diphosphate + Dihydropteroate (R03067, EC 2.5.1.15). Catalysed by dihydropteroate synthase: folP.
11. Dihydropteroate <=> Dihydrofolate. ATP + Dihydropteroate + L-Glutamate <=> ADP + Orthophosphate + Dihydrofolate (R02237, EC 6.3.2.12, 6.3.2.17). Catalysed by dihydrofolate synthase / folylpolyglutamate synthase: CL52_11665.
12. Dihydrofolate <=> Tetrahydrofolate. Tetrahydrofolate + NAD+ <=> Dihydrofolate + NADH + H+ (R00936, EC 1.5.1.3). Catalysed by dihydrofolate reductase: CL52_01500; dihydromonapterin reductase / dihydrofolate reductase: CL52_15720. Alternatively: Tetrahydrofolate + NADP+ <=> Dihydrofolate + NADPH + H+ (R00939, EC 1.5.1.3). Catalysed by dihydrofolate reductase: CL52_01500; dihydromonapterin reductase / dihydrofolate reductase: CL52_15720.

Pentose phosphate pathway (Pentose phosphate cycle) (module M00004, partly present):
1. beta-D-Glucose 6-phosphate <=> D-Glucono-1,5-lactone 6-phosphate. Reaction R02736 (CL52_07790, CL52_16840, CL52_19805), as in step 1 of module M00008. Alternatively: beta-D-Glucose 6-phosphate + NAD+ <=> D-Glucono-1,5-lactone 6-phosphate + NADH + H+ (R10907, EC 1.1.1.363). Catalysed by glucose-6-phosphate 1-dehydrogenase: CL52_07790, CL52_16840, CL52_19805.
2. D-Glucono-1,5-lactone 6-phosphate <=> 6-Phospho-D-gluconate. Reaction R02035 (CL52_07795, CL52_16835, CL52_00330), as in step 2 of module M00008.
3. 6-Phospho-D-gluconate <=> D-Ribulose 5-phosphate. Reaction R01528 or R10221. No gene is listed for this step.
4. D-Ribulose 5-phosphate <=> D-Xylulose 5-phosphate. Reaction R01529 (CL52_02870), as in step 4 of module M00007.
5. From the product of step 3: D-Ribulose 5-phosphate <=> D-Ribose 5-phosphate. Reaction R01056 (CL52_01860), as in step 5 of module M00007.
6. D-Ribose 5-phosphate + D-Xylulose 5-phosphate <=> Sedoheptulose 7-phosphate + D-Glyceraldehyde 3-phosphate. Reaction R01641 (CL52_18820), as in step 3 of module M00007.
7. Sedoheptulose 7-phosphate + D-Glyceraldehyde 3-phosphate <=> D-Erythrose 4-phosphate + D-Fructose 6-phosphate. Reaction R08575 (CL52_10630), as in step 2 of module M00007.
8. D-Erythrose 4-phosphate + D-Xylulose 5-phosphate <=> D-Fructose 6-phosphate + D-Glyceraldehyde 3-phosphate. Reaction R01067 (CL52_18820), as in step 1 of module M00007.
9. D-Fructose 6-phosphate <=> alpha-D-Glucose 6-phosphate. Reaction R13199 (CL52_04555), as in step 2 of module M00001.
10. alpha-D-Glucose 6-phosphate <=> beta-D-Glucose 6-phosphate (R02739, EC 5.1.3.15, 5.3.1.9). Catalysed by glucose-6-phosphate 1-epimerase: CL52_01000; glucose-6-phosphate isomerase: CL52_04555.

KDO2-lipid A biosynthesis, Raetz pathway, LpxL-LpxM type (module M00060, partly present):
1. UDP-N-acetyl-alpha-D-glucosamine <=> UDP-3-O-(3-hydroxytetradecanoyl)-N-acetylglucosamine. (3R)-3-Hydroxytetradecanoyl-[acyl-carrier protein] + UDP-N-acetyl-alpha-D-glucosamine <=> Acyl-carrier protein + UDP-3-O-(3-hydroxytetradecanoyl)-N-acetylglucosamine (R04567, EC 2.3.1.129). Catalysed by UDP-N-acetylglucosamine acyltransferase: CL52_12945.
2. UDP-3-O-(3-hydroxytetradecanoyl)-N-acetylglucosamine <=> UDP-3-O-(3-hydroxytetradecanoyl)-D-glucosamine. UDP-3-O-(3-hydroxytetradecanoyl)-N-acetylglucosamine + H2O <=> UDP-3-O-(3-hydroxytetradecanoyl)-D-glucosamine + Acetate (R04587, EC 3.5.1.108). Catalysed by UDP-3-O-[3-hydroxymyristoyl] N-acetylglucosamine deacetylase: CL52_15930.
3. UDP-3-O-(3-hydroxytetradecanoyl)-D-glucosamine <=> UDP-2,3-bis(3-hydroxytetradecanoyl)glucosamine. UDP-3-O-(3-hydroxytetradecanoyl)-D-glucosamine + (3R)-3-Hydroxytetradecanoyl-[acyl-carrier protein] <=> UDP-2,3-bis(3-hydroxytetradecanoyl)glucosamine + Acyl-carrier protein (R04550, EC 2.3.1.191). Catalysed by UDP-3-O-[3-hydroxymyristoyl] glucosamine N-acyltransferase: CL52_12955.
4. UDP-2,3-bis(3-hydroxytetradecanoyl)glucosamine <=> Lipid X. UDP-2,3-bis(3-hydroxytetradecanoyl)glucosamine + H2O <=> UMP + Lipid X (R04549, EC 3.6.1.54). Catalysed by UDP-2,3-diacylglucosamine hydrolase: CL52_08655.
5. UDP-2,3-bis(3-hydroxytetradecanoyl)glucosamine + Lipid X <=> Lipid A disaccharide. UDP-2,3-bis(3-hydroxytetradecanoyl)glucosamine + Lipid X <=> UDP + Lipid A disaccharide (R04606, EC 2.4.1.182). Catalysed by lipid-A-disaccharide synthase: CL52_12940.
6. Lipid A disaccharide <=> 2,3,2'3'-Tetrakis(3-hydroxytetradecanoyl)-D-glucosaminyl-1,6-beta-D-glucosamine 1,4'-bisphosphate. ATP + Lipid A disaccharide <=> ADP + 2,3,2'3'-Tetrakis(3-hydroxytetradecanoyl)-D-glucosaminyl-1,6-beta-D-glucosamine 1,4'-bisphosphate (R04657, EC 2.7.1.130). Catalysed by tetraacyldisaccharide 4'-kinase: CL52_07240.
7. 2,3,2'3'-Tetrakis(3-hydroxytetradecanoyl)-D-glucosaminyl-1,6-beta-D-glucosamine 1,4'-bisphosphate <=> 3-Deoxy-D-manno-octulosonyl-lipid IV(A). 2,3,2'3'-Tetrakis(3-hydroxytetradecanoyl)-D-glucosaminyl-1,6-beta-D-glucosamine 1,4'-bisphosphate + CMP-3-deoxy-D-manno-octulosonate <=> 3-Deoxy-D-manno-octulosonyl-lipid IV(A) + CMP (R04658, EC 2.4.99.12). Catalysed by 3-deoxy-D-manno-octulosonic-acid transferase: CL52_18385.
8. 3-Deoxy-D-manno-octulosonyl-lipid IV(A) <=> KDO2-lipid IVA. 3-Deoxy-D-manno-octulosonyl-lipid IV(A) + CMP-3-deoxy-D-manno-octulosonate <=> KDO2-lipid IVA + CMP (R05074, EC 2.4.99.13). Catalysed by 3-deoxy-D-manno-octulosonic-acid transferase: CL52_18385.
9. KDO2-lipid IVA <=> Lauroyl-KDO2-lipid IV(A). Dodecanoyl-[acyl-carrier protein] + KDO2-lipid IVA <=> Lauroyl-KDO2-lipid IV(A) + Acyl-carrier protein (R05146, EC 2.3.1.241). Catalysed by Kdo2-lipid IVA lauroyltransferase/acyltransferase: CL52_00060, CL52_06940.
10. Lauroyl-KDO2-lipid IV(A) <=> KDO2-lipid A. Reaction R05075. No gene is listed for this step.

Reductive citrate cycle (Arnon-Buchanan cycle) (module M00173, partly present):
1. Acetyl-CoA <=> Pyruvate. Reaction R01196 or R10866. No gene is listed for this step.
2. Pyruvate <=> Phosphoenolpyruvate. ATP + Pyruvate + H2O <=> AMP + Phosphoenolpyruvate + Orthophosphate (R00199, EC 2.7.9.2). Catalysed by pyruvate, water dikinase: CL52_08600.
3. Phosphoenolpyruvate <=> Oxaloacetate. Orthophosphate + Oxaloacetate <=> H2O + Phosphoenolpyruvate + CO2 (R00345, EC 4.1.1.31). Catalysed by phosphoenolpyruvate carboxylase: CL52_06295.
  Alternative to steps 2-3: Pyruvate <=> Oxaloacetate. ATP + Pyruvate + HCO3- <=> ADP + Orthophosphate + Oxaloacetate (R00344, EC 6.4.1.1). Catalysed by pyruvate carboxylase subunit A: CL52_19785; pyruvate carboxylase subunit B: CL52_19780.
4. Oxaloacetate <=> (S)-Malate. Reaction R00342. No gene is listed for this step.
5. (S)-Malate <=> Fumarate. Reaction R01082 (CL52_15670, CL52_10860), as in step 9 of module M00009.
6. Fumarate <=> Succinate. Reaction R02164 (sdhA, sdhB, CL52_08260, CL52_08265), as in step 8 of module M00009.
7. Succinate <=> Succinyl-CoA. Reaction R00405 (CL52_08300, sucC), as in step 7 of module M00009.
8. Succinyl-CoA <=> 2-Oxoglutarate. Reaction R01197. No gene is listed for this step.
9. 2-Oxoglutarate <=> Isocitrate. Reaction R00267 (CL52_10265, CL52_10270), as in step 3 of module M00009.
10. Isocitrate <=> cis-Aconitate. Reaction R01900 (CL52_08635, CL52_08150), as in step 2 of module M00009.
11. cis-Aconitate <=> Citrate. Reaction R01325 (CL52_08635, CL52_08150), as in step 2 of module M00009.
12. Citrate <=> (3S)-Citryl-CoA. Reaction R01322. No gene is listed for this step.
13. (3S)-Citryl-CoA <=> Oxaloacetate + Acetyl-CoA. Reaction R00354. No gene is listed for this step.

Methionine salvage pathway (module M00034, partly present):
1. L-Methionine <=> S-Adenosyl-L-methionine. Orthophosphate + Diphosphate + S-Adenosyl-L-methionine <=> ATP + L-Methionine + H2O (R00177, EC 2.5.1.6). Catalysed by S-adenosylmethionine synthetase: CL52_18845.
2. S-Adenosyl-L-methionine <=> S-Adenosylmethioninamine. S-Adenosyl-L-methionine + H+ <=> S-Adenosylmethioninamine + CO2 (R00178, EC 4.1.1.50). Catalysed by S-adenosylmethionine decarboxylase: CL52_02910.
3. S-Adenosylmethioninamine <=> 5'-Methylthioadenosine. S-Adenosylmethioninamine + Putrescine <=> 5'-Methylthioadenosine + Spermidine (R01920, EC 2.5.1.16). Catalysed by spermidine synthase: CL52_07985.
4. 5'-Methylthioadenosine <=> 5-Methylthio-D-ribose. Reaction R01401. No gene is listed for this step.
5. 5-Methylthio-D-ribose <=> S-Methyl-5-thio-D-ribose 1-phosphate. Reaction R04143. No gene is listed for this step.
  Alternative to steps 4-5: 5'-Methylthioadenosine <=> S-Methyl-5-thio-D-ribose 1-phosphate. 5'-Methylthioadenosine + Orthophosphate <=> Adenine + S-Methyl-5-thio-D-ribose 1-phosphate (R01402, EC 2.4.2.28). Catalysed by purine-nucleoside/S-methyl-5'-thioadenosine phosphorylase / adenosine deaminase: CL52_03530.
6. S-Methyl-5-thio-D-ribose 1-phosphate <=> S-Methyl-5-thio-D-ribulose 1-phosphate (R04420, EC 5.3.1.23). Catalysed by methylthioribose-1-phosphate isomerase: CL52_07860.
7. S-Methyl-5-thio-D-ribulose 1-phosphate <=> 2,3-Diketo-5-methylthiopentyl-1-phosphate. S-Methyl-5-thio-D-ribulose 1-phosphate <=> 2,3-Diketo-5-methylthiopentyl-1-phosphate + H2O (R07392, EC 4.2.1.109). Catalysed by methylthioribulose-1-phosphate dehydratase: CL52_07960.
8. 2,3-Diketo-5-methylthiopentyl-1-phosphate <=> 2-Hydroxy-3-keto-5-methylthiopentenyl-1-phosphate. Reaction R07393. No gene is listed for this step.
9. 2-Hydroxy-3-keto-5-methylthiopentenyl-1-phosphate <=> 1,2-Dihydroxy-5-(methylthio)pent-1-en-3-one. Reaction R07394. No gene is listed for this step.
10. 1,2-Dihydroxy-5-(methylthio)pent-1-en-3-one <=> 4-Methylthio-2-oxobutanoic acid. 1,2-Dihydroxy-5-(methylthio)pent-1-en-3-one + Oxygen <=> 4-Methylthio-2-oxobutanoic acid + Formate (R07364, EC 1.13.11.54). Catalysed by 1,2-dihydroxy-3-keto-5-methylthiopentene dioxygenase: CL52_07965.
11. 4-Methylthio-2-oxobutanoic acid <=> L-Methionine. 4-Methylthio-2-oxobutanoic acid + L-Glutamate <=> L-Methionine + 2-Oxoglutarate (R07396, EC 2.6.1.57). Catalysed by aromatic-amino-acid transaminase: CL52_13505.

Methionine biosynthesis, aspartate => homoserine => methionine (module M00017, partly present):
1. L-Aspartate <=> 4-Phospho-L-aspartate. Reaction R00480 (CL52_06735, CL52_19830), as in step 1 of module M00016.
2. 4-Phospho-L-aspartate <=> L-Aspartate 4-semialdehyde. Reaction R02291 (CL52_11700), as in step 2 of module M00016.
3. L-Aspartate 4-semialdehyde <=> L-Homoserine. Reaction R01773 (CL52_15410), as in step 3 of module M00018. Alternatively: Reaction R01775 (CL52_15410), as in step 3 of module M00018.
4. L-Homoserine <=> O-Succinyl-L-homoserine. Succinyl-CoA + L-Homoserine <=> CoA + O-Succinyl-L-homoserine (R01777, EC 2.3.1.46). Catalysed by homoserine O-acetyltransferase/O-succinyltransferase: metX (CL52_19075).
5. O-Succinyl-L-homoserine <=> L-Cystathionine. Reaction R03260. No gene is listed for this step.
6. From the product of step 3: L-Homoserine <=> O-Phospho-L-homoserine. Reaction R01771 (thrH, CL52_14320, CL52_20090), as in step 4 of module M00018.
7. O-Phospho-L-homoserine <=> L-Cystathionine. Reaction R13363. No gene is listed for this step.
8. L-Cystathionine <=> L-Homocysteine. Reaction R01286. No gene is listed for this step.
9. L-Homocysteine <=> L-Methionine. 5-Methyltetrahydrofolate + L-Homocysteine <=> Tetrahydrofolate + L-Methionine (R00946, EC 2.1.1.13). Catalysed by 5-methyltetrahydrofolate--homocysteine methyltransferase: CL52_09245. Alternatively: 5-Methyltetrahydropteroyltri-L-glutamate + L-Homocysteine <=> Tetrahydropteroyltri-L-glutamate + L-Methionine (R04405, EC 2.1.1.14). Catalysed by 5-methyltetrahydropteroyltriglutamate--homocysteine methyltransferase: CL52_05830.

Benzoate degradation, benzoate => catechol / methylbenzoate => methylcatechol (module M00551, partly present):
1. Benzoate <=> (1R,6S)-1,6-Dihydroxycyclohexa-2,4-diene-1-carboxylate. Benzoate + NADH + H+ + Oxygen <=> (1R,6S)-1,6-Dihydroxycyclohexa-2,4-diene-1-carboxylate + NAD+ (R05621, EC 1.14.12.10). Catalysed by benzoate/toluate 1,2-dioxygenase subunit beta: CL52_07420; benzoate/toluate 1,2-dioxygenase reductase component: CL52_07425.
2. (1R,6S)-1,6-Dihydroxycyclohexa-2,4-diene-1-carboxylate <=> Catechol. (1R,6S)-1,6-Dihydroxycyclohexa-2,4-diene-1-carboxylate + NAD+ <=> Catechol + NADH + CO2 + H+ (R00813, EC 1.3.1.25). Catalysed by dihydroxycyclohexadiene carboxylate dehydrogenase: benD (CL52_07430).
3. New starting compound: Toluate <=> cis-1,2-Dihydroxy-4-methylcyclohexa-3,5-diene-1-carboxylate. Toluate + Oxygen + NADH + H+ <=> cis-1,2-Dihydroxy-4-methylcyclohexa-3,5-diene-1-carboxylate + NAD+ (R05290, EC 1.14.12.-). Catalysed by benzoate/toluate 1,2-dioxygenase subunit beta: CL52_07420; benzoate/toluate 1,2-dioxygenase reductase component: CL52_07425.
4. cis-1,2-Dihydroxy-4-methylcyclohexa-3,5-diene-1-carboxylate <=> 4-Methylcatechol. cis-1,2-Dihydroxy-4-methylcyclohexa-3,5-diene-1-carboxylate + NAD+ <=> 4-Methylcatechol + CO2 + NADH + H+ (R05292, EC 1.3.1.67). Catalysed by dihydroxycyclohexadiene carboxylate dehydrogenase: benD.
5. New starting compound: o-Toluate <=> 1,2-Dihydroxy-6-methylcyclohexa-3,5-dienecarboxylate. o-Toluate + Oxygen + NADH + H+ <=> 1,2-Dihydroxy-6-methylcyclohexa-3,5-dienecarboxylate + NAD+ (R05428, EC 1.14.12.-). Catalysed by benzoate/toluate 1,2-dioxygenase subunit beta: CL52_07420; benzoate/toluate 1,2-dioxygenase reductase component: CL52_07425.
6. 1,2-Dihydroxy-6-methylcyclohexa-3,5-dienecarboxylate <=> 2,3-Dihydroxytoluene. 1,2-Dihydroxy-6-methylcyclohexa-3,5-dienecarboxylate + NAD+ <=> 2,3-Dihydroxytoluene + NADH + CO2 + H+ (R05314, EC 1.3.1.68). Catalysed by dihydroxycyclohexadiene carboxylate dehydrogenase: benD.
7. New starting compound: m-Methylbenzoate <=> 1,6-Dihydroxy-5-methylcyclohexa-2,4-dienecarboxylate. m-Methylbenzoate + NADH + Oxygen + H+ <=> 1,6-Dihydroxy-5-methylcyclohexa-2,4-dienecarboxylate + NAD+ (R05665, EC 1.14.12.-). Catalysed by benzoate/toluate 1,2-dioxygenase subunit beta: CL52_07420; benzoate/toluate 1,2-dioxygenase reductase component: CL52_07425.
8. 1,6-Dihydroxy-5-methylcyclohexa-2,4-dienecarboxylate <=> 2,3-Dihydroxytoluene. 1,6-Dihydroxy-5-methylcyclohexa-2,4-dienecarboxylate + NAD+ <=> 2,3-Dihydroxytoluene + CO2 + NADH + H+ (R05309, EC 1.3.1.-). Catalysed by dihydroxycyclohexadiene carboxylate dehydrogenase: benD.

Thiamine biosynthesis, prokaryotes, AIR (+ DXP/glycine) => TMP/TPP (module M00895, partly present):
1. Sulfur-carrier protein <=> Adenylyl-[sulfur-carrier protein]. Reaction R07459. No gene is listed for this step.
2. Adenylyl-[sulfur-carrier protein] <=> Thiocarboxy-[sulfur-carrier protein]. [Enzyme]-S-sulfanylcysteine + Adenylyl-[sulfur-carrier protein] + Reduced acceptor <=> AMP + Thiocarboxy-[sulfur-carrier protein] + [Enzyme]-cysteine + Acceptor (R07461, EC 2.8.1.4). Catalysed by tRNA uracil 4-sulfurtransferase: CL52_01670.
3. New starting compound: Glycine <=> Iminoglycine. Glycine + Oxygen <=> Iminoglycine + Hydrogen peroxide (R07463, EC 1.4.3.19). Catalysed by glycine oxidase: CL52_04150.
4. 1-Deoxy-D-xylulose 5-phosphate + Iminoglycine + Thiocarboxy-[sulfur-carrier protein] <=> 2-[(2R,5Z)-2-Carboxy-4-methylthiazol-5(2H)-ylidene]ethyl phosphate. 1-Deoxy-D-xylulose 5-phosphate + Iminoglycine + Thiocarboxy-[sulfur-carrier protein] <=> 2-[(2R,5Z)-2-Carboxy-4-methylthiazol-5(2H)-ylidene]ethyl phosphate + Sulfur-carrier protein + 2 H2O (R10247, EC 2.8.1.10). Catalysed by thiazole synthase: CL52_19120.
5. 2-[(2R,5Z)-2-Carboxy-4-methylthiazol-5(2H)-ylidene]ethyl phosphate <=> 2-(2-Carboxy-4-methylthiazol-5-yl)ethyl phosphate. Reaction R09977. No gene is listed for this step.
6. New starting compound: Aminoimidazole ribotide <=> 4-Amino-2-methyl-5-(phosphooxymethyl)pyrimidine. Aminoimidazole ribotide + S-Adenosyl-L-methionine <=> 4-Amino-2-methyl-5-(phosphooxymethyl)pyrimidine + 5'-Deoxyadenosine + L-Methionine + Formate + CO (R03472, EC 4.1.99.17). Catalysed by phosphomethylpyrimidine synthase: CL52_18375.
7. 4-Amino-2-methyl-5-(phosphooxymethyl)pyrimidine <=> 4-Amino-5-hydroxymethyl-2-methylpyrimidine diphosphate. ATP + 4-Amino-2-methyl-5-(phosphooxymethyl)pyrimidine <=> ADP + 4-Amino-5-hydroxymethyl-2-methylpyrimidine diphosphate (R04509, EC 2.7.4.7). Catalysed by hydroxymethylpyrimidine/phosphomethylpyrimidine kinase: CL52_18080.
8. 4-Amino-5-hydroxymethyl-2-methylpyrimidine diphosphate + 2-(2-Carboxy-4-methylthiazol-5-yl)ethyl phosphate <=> Thiamin monophosphate. 4-Amino-5-hydroxymethyl-2-methylpyrimidine diphosphate + 2-(2-Carboxy-4-methylthiazol-5-yl)ethyl phosphate <=> Thiamin monophosphate + Diphosphate + CO2 (R10712, EC 2.5.1.3). Catalysed by thiamine-phosphate pyrophosphorylase: CL52_18085.
9. Thiamin monophosphate <=> Thiamin diphosphate. ATP + Thiamin monophosphate <=> ADP + Thiamin diphosphate (R00617, EC 2.7.4.16). Catalysed by thiamine-monophosphate kinase: CL52_17410.

PreQ1 biosynthesis, GTP => 7-Aminomethyl-7-deazaguanine (module M00988, partly present):
1. GTP <=> Formamidopyrimidine nucleoside triphosphate. Reaction R00428 (CL52_07915, CL52_09875), as in step 1 of module M00126.
2. Formamidopyrimidine nucleoside triphosphate <=> 2,5-Diaminopyrimidine nucleoside triphosphate. Reaction R05046 (CL52_07915, CL52_09875), as in step 2 of module M00126.
3. 2,5-Diaminopyrimidine nucleoside triphosphate <=> 2,5-Diamino-6-(5'-triphosphoryl-3',4'-trihydroxy-2'-oxopentyl)-amino-4-oxopyrimidine. Reaction R05048 (CL52_07915, CL52_09875), as in step 3 of module M00126.
4. 2,5-Diamino-6-(5'-triphosphoryl-3',4'-trihydroxy-2'-oxopentyl)-amino-4-oxopyrimidine <=> 7,8-Dihydroneopterin 3'-triphosphate. Reaction R04639 (CL52_07915, CL52_09875), as in step 4 of module M00126.
5. 7,8-Dihydroneopterin 3'-triphosphate <=> 6-Carboxy-5,6,7,8-tetrahydropterin. Reaction R09959. No gene is listed for this step.
6. 6-Carboxy-5,6,7,8-tetrahydropterin <=> 7-Carboxy-7-carbaguanine. 6-Carboxy-5,6,7,8-tetrahydropterin <=> 7-Carboxy-7-carbaguanine + Ammonia (R10002, EC 4.3.99.3). Catalysed by 7-carboxy-7-deazaguanine synthase: CL52_13795.
7. 7-Carboxy-7-carbaguanine <=> 7-Cyano-7-carbaguanine. 2 ATP + Ammonia + 7-Carboxy-7-carbaguanine <=> 2 AMP + 2 Diphosphate + 7-Cyano-7-carbaguanine (R09978, EC 6.3.4.20). Catalysed by 7-cyano-7-deazaguanine synthase: CL52_13790.
